Pathway: Lipoic acid metabolism - Mycoplasmopsis canis LV
KEGG pathway mcas00785
Organism: Mycoplasmopsis canis LV (Prokaryotes > Bacteria > Mycoplasmatota > Mycoplasmopsis)
Genes are placed on KEGG's reference pathway by orthology. The organism may not use every step.
Class: Metabolism > Metabolism of cofactors and vitamins

Reactions
- Enzyme N6-(dihydrolipoyl)lysine <=> Enzyme N6-(lipoyl)lysine. Enzyme N6-(dihydrolipoyl)lysine + NAD+ <=> Enzyme N6-(lipoyl)lysine + NADH + H+ (R07618, EC 1.8.1.4). Catalysed by dihydrolipoyl dehydrogenase: AAW50_01890.
- Dihydrolipoylprotein <=> Lipoylprotein. Dihydrolipoylprotein + NAD+ <=> Lipoylprotein + NADH + H+ (R03815, EC 1.8.1.4). Catalysed by dihydrolipoyl dehydrogenase: AAW50_01890.
